Aromatic Compound degradation in an organism or community that the file does not name
Subsystem of GCF_016458805.1 (allons42/eBiota), a genome-scale metabolic model of an organism or community that the file does not name. It holds 7 reactions and 4 genes.
The model file names no subsystems; reactions are grouped by the subsystem or pathway that their identifiers have in BiGG, VMH, KEGG or MetaCyc, so a group may be only a fragment of its pathway.

reaction | equation | compartment | EC | gene rule | PMID
BSCT: Benzoylsuccinyl-CoA thiolase | Coenzyme A + 4 H+ + O-Succinylbenzoyl-CoA <-> Succinyl-CoA + Benzoyl-CoA | cytosol | - | - | -
SUCBZT2: Succinyl:4-hydroxybenzoate CoA transferase | 4-Hydroxybenzoate + Succinyl-CoA <-> Succinate + 4 hydroxybenoyl CoA | cytosol | - | - | -
4HBZR: 4-hydroxybenzoylCoA reducatse | 6 H+ + 4 hydroxybenoyl CoA + Ferredoxin (reduced form 4:2) -> H2O + Benzoyl-CoA + Ferredoxin (oxidized form 4:2) | cytosol | - | WP_124825992.1 and WP_124829765.1 | -
BZALDH: Benzyl alcohol dehydrogenase | Nicotinamide adenine dinucleotide + Benzyl alcohol <-> H+ + Nicotinamide adenine dinucleotide - reduced + Benzaldehyde | cytosol | 1.1.1.90 | - | -
BZDH: Benzaldehyde dehydrogenase | H2O + Nicotinamide adenine dinucleotide + Benzaldehyde -> 2 H+ + Nicotinamide adenine dinucleotide - reduced + Benzoate | cytosol | 1.2.1.29 | WP_124826538.1 | -
PCMEH2pp: P-cresol methylhydroxylase (membrane bound, enzyme) | H2O + P-Cresol + 2 Periplasmic cytochromes c type oxidized -> 2 H+ + 4-Hydroxy-benzyl alcohol + 2 Periplasmic cytochromes c type - reduced | periplasm | - | - | -
VNDH_2: VNDH 2 | H2O + Nicotinamide adenine dinucleotide + 4-Hydroxybenzaldehyde -> 4-Hydroxybenzoate + 2 H+ + Nicotinamide adenine dinucleotide - reduced | cytosol | 1.2.1.64 | WP_124826538.1 or WP_124826750.1 | -

Genes: WP_124825992.1, WP_124829765.1, WP_124826538.1, WP_124826750.1